A KEGG organism pathway
Organism: Streptomyces sp. CdTB01 (Prokaryotes > Bacteria > Actinomycetota > Streptomyces)
Genes are placed on KEGG's reference pathway by orthology. The organism may not use every step.

## Interactions and regulation (reference wiring, genes placed by orthology)
- Key: -> activation, -| inhibition, => induced expression, =| repressed expression, --- binding, -+- dissociation, ..> indirect effect, -/- lost interaction, ... state change.
- AS200_16570 [MMAB] -> Cob(II)alamin (binding/association)
- Cobamide coenzyme --- AS200_16475 [MMAA]

## Genes
- AS200_16570: cob(I)yrinic acid a c-diamide adenosyltransferase [K00798; EC 2.5.1.17]
- AS200_16475: transporter [K07588; EC 3.6.5.-]
- AS200_35185: methionine synthase [K00548; EC 2.1.1.13]

This pathway is Cobalamin transport and metabolism - Streptomyces sp. CdTB01.
KEGG pathway scx04980
Class: Organismal Systems > Digestive system
